# Cardiolipin Biosynthesis CL(15:0/16:0/20:0/20:1(11Z)) (SMP0097840, PW098863)

Organism: Drosophila melanogaster
Category: Metabolite Pathway / Metabolic

## Reactions and transport
1. NADH + Dihydroxyacetone phosphate + Hydrogen Ion => NAD + Glycerol 3-phosphate; enzyme: Glycerol-3-phosphate dehydrogenase [NAD(+)], cytoplasmic (Gpdh)
2. Pentadecanoyl-CoA + Glycerol 3-phosphate => Coenzyme A + LPA(15:0/0:0); enzyme: BcDNA.GH07066 (mino)
3. Palmityl-CoA + LPA(15:0/0:0) => Coenzyme A + PA(15:0/16:0); enzyme: 1-acyl-sn-glycerol-3-phosphate acyltransferase (Agpat1)
4. Transport: PA(15:0/16:0) [Mitochondrial Outer Membrane] => PA(15:0/16:0) [Mitochondrial Inner Membrane]
5. Cytidine triphosphate + PA(15:0/16:0) => CDP-DG(15:0/16:0) + Pyrophosphate; enzyme: Phosphatidate cytidylyltransferase (CdsA-RA); EC 2.7.7.41
6. CDP-DG(15:0/16:0) + Glycerol 3-phosphate => Cytidine monophosphate + PGP(15:0/16:0); enzyme: CDP-diacylglycerol--glycerol-3-phosphate 3-phosphatidyltransferase (PL D); EC 2.7.8.5
7. PGP(15:0/16:0) + Water => PG(15:0/16:0) + Phosphate; enzyme: Phosphatidylglycerophosphatase and protein-tyrosine phosphatase 1 (PTPMT1)
8. CDP-DG(20:0/20:1(11Z)) + PG(15:0/16:0) => Cytidine monophosphate + CL(15:0/16:0/20:0/20:1(11Z)); enzyme: Probable cardiolipin synthase (CMP-forming) (CLS)

## Linked pathways
Glycolysis via Dihydroxyacetone phosphate

## Proteins
Phosphatidate cytidylyltransferase (CdsA-RA, B6IDT4); BcDNA.GH07066 (mino, Q9Y137); 1-acyl-sn-glycerol-3-phosphate acyltransferase (Agpat1, Q9VYJ4); Glycerol-3-phosphate dehydrogenase [NAD(+)], cytoplasmic (Gpdh, Q9VML0); CDP-diacylglycerol--glycerol-3-phosphate 3-phosphatidyltransferase (PL D, Q9VE36); Phosphatidylglycerophosphatase and protein-tyrosine phosphatase 1 (PTPMT1, Q9VCI6); Probable cardiolipin synthase (CMP-forming) (CLS, Q9VBN4)

## Metabolites
CDP-DG(15:0/16:0); CDP-DG(20:0/20:1(11Z)); CL(15:0/16:0/20:0/20:1(11Z)); Coenzyme A; Cytidine monophosphate; Cytidine triphosphate; Dihydroxyacetone phosphate; Glycerol 3-phosphate; Hydrogen Ion; LPA(15:0/0:0); NAD; NADH; PA(15:0/16:0); PG(15:0/16:0); PGP(15:0/16:0); Palmityl-CoA; Pentadecanoyl-CoA; Phosphate; Pyrophosphate; Water

## Summary
Cardiolipin (CL) is an important component of the inner mitochondrial membrane where it constitutes about 20% of the total lipid composition. It is essential for the optimal function of numerous enzymes that are involved in mitochondrial energy metabolism (Wikipedia). Cardiolipin biosynthesis occurs mainly in the mitochondria, but there also exists an alternative synthesis route for CDP-diacylglycerol that takes place in the endoplasmic reticulum. This second route may supplement this pathway. All membrane-localized enzymes are coloured dark green in the image. First, dihydroxyacetone phosphate (or glycerone phosphate) from glycolysis is used by the cytosolic enzyme glycerol-3-phosphate dehydrogenase [NAD(+)] to synthesize sn-glycerol 3-phosphate. Second, the mitochondrial outer membrane enzyme glycerol-3-phosphate acyltransferase esterifies an acyl-group to the sn-1 position of sn-glycerol 3-phosphate to form 1-acyl-sn-glycerol 3-phosphate (lysophosphatidic acid or LPA). Third, the enzyme 1-acyl-sn-glycerol-3-phosphate acyltransferase converts LPA into phosphatidic acid (PA or 1,2-diacyl-sn-glycerol 3-phosphate) by esterifying an acyl-group to the sn-2 position of the glycerol backbone. PA is then transferred to the inner mitochondrial membrane to continue cardiolipin synthesis. Fourth, magnesium-dependent phosphatidate cytidylyltransferase catalyzes the conversion of PA into CDP-diacylglycerol. Fifth, CDP-diacylglycerol--glycerol-3-phosphate 3-phosphatidyltransferase synthesizes phosphatidylglycerophosphate (PGP). Sixth, phosphatidylglycerophosphatase and protein-tyrosine phosphatase dephosphorylates PGP to form phosphatidylglycerol (PG). Last, cardiolipin synthase catalyzes the synthesis of cardiolipin by transferring a phosphatidyl group from a second CDP-diacylglycerol to PG. It requires a divalent metal cation cofactor.

## References
PMID 21676256, PMID 22409430, PMID 21985965, PMID 10731132, PMID 12537568, PMID 12537572